Exchange and demand reactions in Pseudomonas aeruginosa
Subsystem of Pseudomonas_aeruginosa_H5708_SEED_model (liaochen1988/Source_code_for_Pseudomonas_Metabolomics_Paper), a genome-scale metabolic model of Pseudomonas aeruginosa. It holds 93 reactions.

Boundary reactions, extracellular_0, both ways: H+; Fumarate; Urea; Succinate; L-methionine R-oxide; Pb; Glycine; PPi; Salicin; L-Proline; Na+; Cd2+; Cbl; L-Lysine; Cadaverine; GLUM; D-Fructose; H2O; L-Glutamate; Ubiquinone-8; Ubiquinol-8; Cu2+; Glycerol-3-phosphate; D-Mannitol; (R)-3-Hydroxybutanoate; NH3; L-Arginine; Ornithine; hexanesulfonate; Malonate; Maltose; Nicotinamide ribonucleotide; Glycerol; GABA; L-Methionine; Zn2+; Palmitate; L-Histidine; Sucrose; ethanesulfonate; Dulcose; Taurine; D-Serine; Spermidine; L-Serine; D-Methionine; N-Acetyl-D-glucosamine; L-Alanine; Ursin; Putrescine; XAN; Allantoin; Sorbitol; D-Alanine; Cytosine; Mg; K+; D-Mannose; Thiamin; L-Lactate; Isethionate; butanesulfonate; Phosphate; L-Tryptophan; Sulfate; fe3; Myristic acid; Mn2+; Co2+; L-Methionine S-oxide; Hg2+; Aminoethanol; L-Cysteate; D-Glucose; MOPS; TRHL; HYXN; Sulfoacetate; H2S2O3; L-Tyrosine; O2; Choline; methanesulfonate; Uracil; ocdca; L-Phenylalanine; L-Malate; CO2; 4-Hydroxy-benzylalcohol; Cl-; Ca2+.

Boundary reactions, cytosol_0, both ways: glycogen(n-1); Biomass.